One subsystem of 3D05 (sirno/niche_expansion_data), a genome-scale metabolic model of an organism or community that the file does not name: 187 reactions and 80 genes (part 2 of 2).
The model file names no subsystems; reactions are grouped by the subsystem or pathway that their identifiers have in BiGG, VMH, KEGG or MetaCyc, so a group may be only a fragment of its pathway.

106. Methanol reversible transport via diffusion (periplasm)
   Methanol [periplasm] <=> Methanol [cytosol]
   Genes: none (spontaneous)

107. L-methionine transport via ABC system (periplasm)
   ATP [cytosol] + H2O [cytosol] + L-Methionine [periplasm] => ADP [cytosol] + H+ [cytosol] + L-Methionine [cytosol] + Phosphate [cytosol]
   Genes: SEED_fig_53246_47_peg_1880 or SEED_fig_53246_47_peg_3567

108. Mannitol transport via PEP:Pyr PTS (periplasm)
   Phosphoenolpyruvate [cytosol] + D-Mannitol [periplasm] => D-Mannitol 1-phosphate [cytosol] + Pyruvate [cytosol]
   Genes: SEED_fig_53246_47_peg_2466

109. Manganese (Mn+2) transport in via proton symport (periplasm)
   H+ [periplasm] + Mn2+ [periplasm] => H+ [cytosol] + Mn2+ [cytosol]
   Genes: SEED_fig_53246_47_peg_3687

110. Nicotinic acid uptake (periplasm)
   Nicotinate [periplasm] => Nicotinate [cytosol]

111. Nickel transport out via antiport (periplasm)
   Nickel [cytosol] + H+ [periplasm] + Potassium [periplasm] => H+ [cytosol] + Potassium [cytosol] + Nickel [periplasm]
   Genes: (SEED_fig_53246_47_peg_2384 and SEED_fig_53246_47_peg_3724) or (SEED_fig_53246_47_peg_2384 and SEED_fig_53246_47_peg_3724 and SEED_fig_53246_47_peg_540) or (SEED_fig_53246_47_peg_3315 and SEED_fig_53246_47_peg_366 and SEED_fig_53246_47_peg_367) or (SEED_fig_53246_47_peg_3315 and SEED_fig_53246_47_peg_366 and SEED_fig_53246_47_peg_367 and SEED_fig_53246_47_peg_540)

112. NMN permease (periplasm)
   NMN [periplasm] => NMN [cytosol]
   Genes: SEED_fig_53246_47_peg_2015

113. Oxaloacetate transport via proton symport 2 H  periplasm
   2 H+ [periplasm] + Oxaloacetate [periplasm] => 2 H+ [cytosol] + Oxaloacetate [cytosol]
   Genes: SEED_fig_53246_47_peg_563

114. Ornithine transport via ABC system (periplasm), EC 3.6.3.21
   ATP [cytosol] + H2O [cytosol] + Ornithine [periplasm] => ADP [cytosol] + H+ [cytosol] + Ornithine [cytosol] + Phosphate [cytosol]
   Genes: SEED_fig_53246_47_peg_720 or SEED_fig_53246_47_peg_84

115. Phosphatidate transport via ABC system (n-C12:0, periplasm)
   ATP [cytosol] + H2O [cytosol] + 1,2-didodecanoyl-sn-glycerol 3-phosphate [cytosol] => ADP [cytosol] + H+ [cytosol] + Phosphate [cytosol] + 1,2-didodecanoyl-sn-glycerol 3-phosphate [periplasm]
   Genes: SEED_fig_53246_47_peg_1305 or SEED_fig_53246_47_peg_583

116. Phosphatidate transport via ABC system (n-C14:0, periplasm)
   ATP [cytosol] + H2O [cytosol] + 1,2-ditetradecanoyl-sn-glycerol 3-phosphate [cytosol] => ADP [cytosol] + H+ [cytosol] + Phosphate [cytosol] + 1,2-ditetradecanoyl-sn-glycerol 3-phosphate [periplasm]
   Genes: SEED_fig_53246_47_peg_1305 or SEED_fig_53246_47_peg_583

117. Phosphatidate transport via ABC system (n-C14:1, periplasm)
   ATP [cytosol] + H2O [cytosol] + 1,2-ditetradec-7-enoyl-sn-glycerol 3-phosphate [cytosol] => ADP [cytosol] + H+ [cytosol] + Phosphate [cytosol] + 1,2-ditetradec-7-enoyl-sn-glycerol 3-phosphate [periplasm]
   Genes: SEED_fig_53246_47_peg_1305 or SEED_fig_53246_47_peg_583

118. Phosphatidate transport via ABC system (n-C16:0, periplasm)
   ATP [cytosol] + H2O [cytosol] + 1,2-dihexadecanoyl-sn-glycerol 3-phosphate [cytosol] => ADP [cytosol] + H+ [cytosol] + Phosphate [cytosol] + 1,2-dihexadecanoyl-sn-glycerol 3-phosphate [periplasm]
   Genes: SEED_fig_53246_47_peg_1305 or SEED_fig_53246_47_peg_583

119. Phosphatidate transport via ABC system (n-C16:1, periplasm)
   ATP [cytosol] + H2O [cytosol] + 1,2-dihexadec-9-enoyl-sn-glycerol 3-phosphate [cytosol] => ADP [cytosol] + H+ [cytosol] + Phosphate [cytosol] + 1,2-dihexadec-9-enoyl-sn-glycerol 3-phosphate [periplasm]
   Genes: SEED_fig_53246_47_peg_1305 or SEED_fig_53246_47_peg_583

120. Phosphatidate transport via ABC system (n-C18:0, periplasm)
   ATP [cytosol] + H2O [cytosol] + 1,2-dioctadecanoyl-sn-glycerol 3-phosphate [cytosol] => ADP [cytosol] + H+ [cytosol] + Phosphate [cytosol] + 1,2-dioctadecanoyl-sn-glycerol 3-phosphate [periplasm]
   Genes: SEED_fig_53246_47_peg_1305 or SEED_fig_53246_47_peg_583

121. Phosphatidate transport via ABC system (n-C18:1, periplasm)
   ATP [cytosol] + H2O [cytosol] + 1,2-dioctadec-11-enoyl-sn-glycerol 3-phosphate [cytosol] => ADP [cytosol] + H+ [cytosol] + Phosphate [cytosol] + 1,2-dioctadec-11-enoyl-sn-glycerol 3-phosphate [periplasm]
   Genes: SEED_fig_53246_47_peg_1305 or SEED_fig_53246_47_peg_583

122. Phenylacetaldehyde reversible transport via proton symport (periplasm)
   H+ [periplasm] + Phenylacetaldehyde [periplasm] <=> H+ [cytosol] + Phenylacetaldehyde [cytosol]

123. Phosphatidylethanolamine transport via ABC system (n-C12:0, periplasm)
   ATP [cytosol] + H2O [cytosol] + Phosphatidylethanolamine (didodecanoyl, n-C12:0) [cytosol] => ADP [cytosol] + H+ [cytosol] + Phosphate [cytosol] + Phosphatidylethanolamine (didodecanoyl, n-C12:0) [periplasm]
   Genes: SEED_fig_53246_47_peg_1305 or SEED_fig_53246_47_peg_583

124. Phosphatidylethanolamine transport via ABC system (n-C14:0, periplasm)
   ATP [cytosol] + H2O [cytosol] + Phosphatidylethanolamine (ditetradecanoyl, n-C14:0) [cytosol] => ADP [cytosol] + H+ [cytosol] + Phosphate [cytosol] + Phosphatidylethanolamine (ditetradecanoyl, n-C14:0) [periplasm]
   Genes: SEED_fig_53246_47_peg_1305 or SEED_fig_53246_47_peg_583

125. Phosphatidylethanolamine transport via ABC system (n-C14:1, periplasm)
   ATP [cytosol] + H2O [cytosol] + Phosphatidylethanolamine (ditetradec-7-enoyl, n-C14:1) [cytosol] => ADP [cytosol] + H+ [cytosol] + Phosphate [cytosol] + Phosphatidylethanolamine (ditetradec-7-enoyl, n-C14:1) [periplasm]
   Genes: SEED_fig_53246_47_peg_1305 or SEED_fig_53246_47_peg_583

126. Phosphatidylethanolamine transport via ABC system (n-C16:0, periplasm)
   ATP [cytosol] + H2O [cytosol] + Phosphatidylethanolamine (dihexadecanoyl, n-C16:0) [cytosol] => ADP [cytosol] + H+ [cytosol] + Phosphate [cytosol] + Phosphatidylethanolamine (dihexadecanoyl, n-C16:0) [periplasm]
   Genes: SEED_fig_53246_47_peg_1305 or SEED_fig_53246_47_peg_583

127. Phosphatidylethanolamine transport via ABC system (n-C16:1, periplasm)
   ATP [cytosol] + H2O [cytosol] + Phosphatidylethanolamine (dihexadec-9enoyl, n-C16:1) [cytosol] => ADP [cytosol] + H+ [cytosol] + Phosphate [cytosol] + Phosphatidylethanolamine (dihexadec-9enoyl, n-C16:1) [periplasm]
   Genes: SEED_fig_53246_47_peg_1305 or SEED_fig_53246_47_peg_583

128. Phosphatidylethanolamine transport via ABC system (n-C18:0, periplasm)
   ATP [cytosol] + H2O [cytosol] + Phosphatidylethanolamine (dioctadecanoyl, n-C18:0) [cytosol] => ADP [cytosol] + H+ [cytosol] + Phosphate [cytosol] + Phosphatidylethanolamine (dioctadecanoyl, n-C18:0) [periplasm]
   Genes: SEED_fig_53246_47_peg_1305 or SEED_fig_53246_47_peg_583

129. Phosphatidylethanolamine transport via ABC system (n-C18:1, periplasm)
   ATP [cytosol] + H2O [cytosol] + Phosphatidylethanolamine (dioctadec-11-enoyl, n-C18:1) [cytosol] => ADP [cytosol] + H+ [cytosol] + Phosphate [cytosol] + Phosphatidylethanolamine (dioctadec-11-enoyl, n-C18:1) [periplasm]
   Genes: SEED_fig_53246_47_peg_1305 or SEED_fig_53246_47_peg_583

130. Phosphatidylglycerol transport via ABC system (n-C12:0, periplasm)
   ATP [cytosol] + H2O [cytosol] + Phosphatidylglycerol (didodecanoyl, n-C12:0) [cytosol] => ADP [cytosol] + H+ [cytosol] + Phosphate [cytosol] + Phosphatidylglycerol (didodecanoyl, n-C12:0) [periplasm]
   Genes: SEED_fig_53246_47_peg_1305 or SEED_fig_53246_47_peg_583

131. Phosphatidylglycerol transport via ABC system (n-C14:0, periplasm)
   ATP [cytosol] + H2O [cytosol] + Phosphatidylglycerol (ditetradecanoyl, n-C14:0) [cytosol] => ADP [cytosol] + H+ [cytosol] + Phosphate [cytosol] + Phosphatidylglycerol (ditetradecanoyl, n-C14:0) [periplasm]
   Genes: SEED_fig_53246_47_peg_1305 or SEED_fig_53246_47_peg_583

132. Phosphatidylglycerol transport via ABC system (n-C14:1, periplasm)
   ATP [cytosol] + H2O [cytosol] + Phosphatidylglycerol (ditetradec-7-enoyl, n-C14:1) [cytosol] => ADP [cytosol] + H+ [cytosol] + Phosphate [cytosol] + Phosphatidylglycerol (ditetradec-7-enoyl, n-C14:1) [periplasm]
   Genes: SEED_fig_53246_47_peg_1305 or SEED_fig_53246_47_peg_583

133. Phosphatidylglycerol transport via ABC system (n-C16:0, periplasm)
   ATP [cytosol] + H2O [cytosol] + Phosphatidylglycerol (dihexadecanoyl, n-C16:0) [cytosol] => ADP [cytosol] + H+ [cytosol] + Phosphate [cytosol] + Phosphatidylglycerol (dihexadecanoyl, n-C16:0) [periplasm]
   Genes: SEED_fig_53246_47_peg_1305 or SEED_fig_53246_47_peg_583

134. Phosphatidylglycerol transport via ABC system (n-C16:1, periplasm)
   ATP [cytosol] + H2O [cytosol] + Phosphatidylglycerol (dihexadec-9-enoyl, n-C16:1) [cytosol] => ADP [cytosol] + H+ [cytosol] + Phosphate [cytosol] + Phosphatidylglycerol (dihexadec-9-enoyl, n-C16:1) [periplasm]
   Genes: SEED_fig_53246_47_peg_1305 or SEED_fig_53246_47_peg_583

135. Phosphatidylglycerol transport via ABC system (n-C18:0, periplasm)
   ATP [cytosol] + H2O [cytosol] + Phosphatidylglycerol (dioctadecanoyl, n-C18:0) [cytosol] => ADP [cytosol] + H+ [cytosol] + Phosphate [cytosol] + Phosphatidylglycerol (dioctadecanoyl, n-C18:0) [periplasm]
   Genes: SEED_fig_53246_47_peg_1305 or SEED_fig_53246_47_peg_583

136. Phosphatidylglycerol transport via ABC system (n-C18:1, periplasm)
   ATP [cytosol] + H2O [cytosol] + Phosphatidylglycerol (dioctadec-11-enoyl, n-C18:1) [cytosol] => ADP [cytosol] + H+ [cytosol] + Phosphate [cytosol] + Phosphatidylglycerol (dioctadec-11-enoyl, n-C18:1) [periplasm]
   Genes: SEED_fig_53246_47_peg_1305 or SEED_fig_53246_47_peg_583

137. Phosphatidylglycerophosphate transport via ABC system (n-C12:0, periplasm)
   ATP [cytosol] + H2O [cytosol] + Phosphatidylglycerophosphate (didodecanoyl, n-C12:0) [cytosol] => ADP [cytosol] + H+ [cytosol] + Phosphate [cytosol] + Phosphatidylglycerophosphate (didodecanoyl, n-C12:0) [periplasm]
   Genes: SEED_fig_53246_47_peg_1305 or SEED_fig_53246_47_peg_583

138. Phosphatidylglycerophosphate transport via ABC system (n-C14:0, periplasm)
   ATP [cytosol] + H2O [cytosol] + Phosphatidylglycerophosphate (ditetradecanoyl, n-C14:0) [cytosol] => ADP [cytosol] + H+ [cytosol] + Phosphate [cytosol] + Phosphatidylglycerophosphate (ditetradecanoyl, n-C14:0) [periplasm]
   Genes: SEED_fig_53246_47_peg_1305 or SEED_fig_53246_47_peg_583

139. Phosphatidylglycerophosphate transport via ABC system (n-C14:1, periplasm)
   ATP [cytosol] + H2O [cytosol] + Phosphatidylglycerophosphate (ditetradec-7-enoyl, n-C14:1) [cytosol] => ADP [cytosol] + H+ [cytosol] + Phosphate [cytosol] + Phosphatidylglycerophosphate (ditetradec-7-enoyl, n-C14:1) [periplasm]
   Genes: SEED_fig_53246_47_peg_1305 or SEED_fig_53246_47_peg_583

140. Phosphatidylglycerophosphate transport via ABC system (n-C16:0, periplasm)
   ATP [cytosol] + H2O [cytosol] + Phosphatidylglycerophosphate (dihexadecanoyl, n-C16:0) [cytosol] => ADP [cytosol] + H+ [cytosol] + Phosphate [cytosol] + Phosphatidylglycerophosphate (dihexadecanoyl, n-C16:0) [periplasm]
   Genes: SEED_fig_53246_47_peg_1305 or SEED_fig_53246_47_peg_583

141. Phosphatidylglycerophosphate transport via ABC system (n-C16:1, periplasm)
   ATP [cytosol] + H2O [cytosol] + Phosphatidylglycerophosphate (dihexadec-9-enoyl, n-C16:1) [cytosol] => ADP [cytosol] + H+ [cytosol] + Phosphate [cytosol] + Phosphatidylglycerophosphate (dihexadec-9-enoyl, n-C16:1) [periplasm]
   Genes: SEED_fig_53246_47_peg_1305 or SEED_fig_53246_47_peg_583

142. Phosphatidylglycerophosphate transport via ABC system (n-C18:0, periplasm)
   ATP [cytosol] + H2O [cytosol] + Phosphatidylglycerophosphate (dioctadecanoyl, n-C18:0) [cytosol] => ADP [cytosol] + H+ [cytosol] + Phosphate [cytosol] + Phosphatidylglycerophosphate (dioctadecanoyl, n-C18:0) [periplasm]
   Genes: SEED_fig_53246_47_peg_1305 or SEED_fig_53246_47_peg_583

143. Phosphatidylglycerophosphate transport via ABC system (n-C18:1, periplasm)
   ATP [cytosol] + H2O [cytosol] + Phosphatidylglycerophosphate (dioctadec-11-enoyl, n-C18:1) [cytosol] => ADP [cytosol] + H+ [cytosol] + Phosphate [cytosol] + Phosphatidylglycerophosphate (dioctadec-11-enoyl, n-C18:1) [periplasm]
   Genes: SEED_fig_53246_47_peg_1305 or SEED_fig_53246_47_peg_583

144. Protoheme transport via ABC system (periplasm), EC 3.6.3.41
   ATP [cytosol] + H2O [cytosol] + Protoheme [cytosol] => ADP [cytosol] + H+ [cytosol] + Phosphate [cytosol] + Protoheme [periplasm]
   Genes: SEED_fig_53246_47_peg_3355 or (SEED_fig_53246_47_peg_3353 and SEED_fig_53246_47_peg_3355) or (SEED_fig_53246_47_peg_3353 and SEED_fig_53246_47_peg_3354 and SEED_fig_53246_47_peg_3355) or (SEED_fig_53246_47_peg_3353 and SEED_fig_53246_47_peg_3355 and SEED_fig_53246_47_peg_3357) or (SEED_fig_53246_47_peg_3353 and SEED_fig_53246_47_peg_3356 and SEED_fig_53246_47_peg_3357) or (SEED_fig_53246_47_peg_345 and SEED_fig_53246_47_peg_346 and SEED_fig_53246_47_peg_347) or (SEED_fig_53246_47_peg_3353 and SEED_fig_53246_47_peg_3355 and SEED_fig_53246_47_peg_3356 and SEED_fig_53246_47_peg_3357)

145. L-phenylalanine reversible transport via proton symport (periplasm)
   H+ [periplasm] + L-Phenylalanine [periplasm] <=> H+ [cytosol] + L-Phenylalanine [cytosol]
   Genes: SEED_fig_53246_47_peg_3192

146. Pantothenate sodium symporter (periplasm)
   Sodium [periplasm] + (R)-Pantothenate [periplasm] => Sodium [cytosol] + (R)-Pantothenate [cytosol]
   Genes: SEED_fig_53246_47_peg_3277

147. Propanal transport via channel (periplasm)
   Propanal [cytosol] <=> Propanal [periplasm]

148. H+/Propionate symporter (periplasm)
   H+ [periplasm] + Propionate (n-C3:0) [periplasm] => H+ [cytosol] + Propionate (n-C3:0) [cytosol]
   Genes: SEED_fig_53246_47_peg_1804

149. Na+/Propionate symporter (periplasm)
   Sodium [periplasm] + Propionate (n-C3:0) [periplasm] => Sodium [cytosol] + Propionate (n-C3:0) [cytosol]
   Genes: SEED_fig_53246_47_peg_1804

150. L-proline transport via ABC system (periplasm)
   ATP [cytosol] + H2O [cytosol] + L-Proline [periplasm] => ADP [cytosol] + H+ [cytosol] + Phosphate [cytosol] + L-Proline [cytosol]
   Genes: SEED_fig_53246_47_peg_1880 or SEED_fig_53246_47_peg_34 or SEED_fig_53246_47_peg_4026

151. L-Prolinylglycine (Pro-Gly) transport via ABC system (periplasm)
   ATP [cytosol] + H2O [cytosol] + L-Prolinylglycine [periplasm] => ADP [cytosol] + H+ [cytosol] + Phosphate [cytosol] + L-Prolinylglycine [cytosol]
   Genes: (SEED_fig_53246_47_peg_491 and SEED_fig_53246_47_peg_492 and SEED_fig_53246_47_peg_495) or (SEED_fig_53246_47_peg_491 and SEED_fig_53246_47_peg_492 and SEED_fig_53246_47_peg_493 and SEED_fig_53246_47_peg_495)

152. Putrescine transport via ABC system (periplasm), EC 3.6.3.31
   ATP [cytosol] + H2O [cytosol] + Putrescine [periplasm] => ADP [cytosol] + H+ [cytosol] + Phosphate [cytosol] + Putrescine [cytosol]
   Genes: SEED_fig_53246_47_peg_1636 or SEED_fig_53246_47_peg_3112 or SEED_fig_53246_47_peg_4026 or (SEED_fig_53246_47_peg_1636 and SEED_fig_53246_47_peg_1637)

153. Pyruvate transport via sodium symport
   Sodium [periplasm] + Pyruvate [periplasm] => Sodium [cytosol] + Pyruvate [cytosol]
   Genes: SEED_fig_53246_47_peg_1804

154. D-ribose transport via ABC system (periplasm), EC 3.6.3.17
   ATP [cytosol] + H2O [cytosol] + D-Ribose [periplasm] => ADP [cytosol] + H+ [cytosol] + Phosphate [cytosol] + D-Ribose [cytosol]
   Genes: SEED_fig_53246_47_peg_2683 or SEED_fig_53246_47_peg_910

155. Salmochelin S4 transport via ABC system periplasm
   ATP [cytosol] + H2O [cytosol] + Salmochelin-S4 [cytosol] => ADP [cytosol] + H+ [cytosol] + Phosphate [cytosol] + Salmochelin-S4 [periplasm]

156. D-sorbitol transport via PEP:Pyr PTS (periplasm)
   Phosphoenolpyruvate [cytosol] + D-Sorbitol [periplasm] => Pyruvate [cytosol] + D-Sorbitol 6-phosphate [cytosol]
   Genes: SEED_fig_53246_47_peg_2466

157. L-serine reversible transport via proton symport (periplasm)
   H+ [periplasm] + L-Serine [periplasm] <=> H+ [cytosol] + L-Serine [cytosol]
   Genes: SEED_fig_53246_47_peg_396

158. L-serine via sodium symport (periplasm)
   Sodium [periplasm] + L-Serine [periplasm] => Sodium [cytosol] + L-Serine [cytosol]
   Genes: SEED_fig_53246_47_peg_2236

159. Sulfite transport via ABC system (periplasm)
   ATP [cytosol] + H2O [cytosol] + Sulfite [periplasm] => ADP [cytosol] + H+ [cytosol] + Phosphate [cytosol] + Sulfite [cytosol]
   Genes: SEED_fig_53246_47_peg_34

160. Trehalose transport via PEP:Pyr PTS (periplasm), EC 2.7.1.69
   Phosphoenolpyruvate [cytosol] + Trehalose [periplasm] => Pyruvate [cytosol] + Alpha,alpha'-Trehalose 6-phosphate [cytosol]
   Genes: SEED_fig_53246_47_peg_2466

161. L-tryptophan reversible transport via proton symport (periplasm)
   H+ [periplasm] + L-Tryptophan [periplasm] <=> H+ [cytosol] + L-Tryptophan [cytosol]
   Genes: SEED_fig_53246_47_peg_3192

162. L-tyrosine reversible transport via proton symport (periplasm)
   H+ [periplasm] + L-Tyrosine [periplasm] <=> H+ [cytosol] + L-Tyrosine [cytosol]
   Genes: SEED_fig_53246_47_peg_1917 or SEED_fig_53246_47_peg_3192

163. UHBZ1t LPAREN pp RPAREN
   H+ [periplasm] + 4-Hydroxybenzoate [periplasm] <=> 4-Hydroxybenzoate [cytosol] + H+ [cytosol]

164. L-valine transport via ABC system (periplasm)
   ATP [cytosol] + H2O [cytosol] + L-Valine [periplasm] => ADP [cytosol] + H+ [cytosol] + Phosphate [cytosol] + L-Valine [cytosol]
   Genes: SEED_fig_53246_47_peg_1880 or SEED_fig_53246_47_peg_3879 or SEED_fig_53246_47_peg_4026 or (SEED_fig_53246_47_peg_4026 and SEED_fig_53246_47_peg_84) or (SEED_fig_53246_47_peg_3879 and SEED_fig_53246_47_peg_4026 and SEED_fig_53246_47_peg_84)

165. Xanthine reversible transport (periplasm)
   Xanthine [periplasm] <=> Xanthine [cytosol]

166. Zinc transport out via antiport (periplasm)
   Zinc [cytosol] + H+ [periplasm] + Potassium [periplasm] => H+ [cytosol] + Potassium [cytosol] + Zinc [periplasm]
   Genes: (SEED_fig_53246_47_peg_2384 and SEED_fig_53246_47_peg_3724) or (SEED_fig_53246_47_peg_2384 and SEED_fig_53246_47_peg_3724 and SEED_fig_53246_47_peg_540) or (SEED_fig_53246_47_peg_3315 and SEED_fig_53246_47_peg_366 and SEED_fig_53246_47_peg_367) or (SEED_fig_53246_47_peg_3315 and SEED_fig_53246_47_peg_366 and SEED_fig_53246_47_peg_367 and SEED_fig_53246_47_peg_540)

167. L-arabinose transport via proton symport (periplasm)
   L-Arabinose [periplasm] + H+ [periplasm] <=> L-Arabinose [cytosol] + H+ [cytosol]
   Genes: SEED_fig_53246_47_peg_83

168. L-arabinose transport via proton antiport (periplasm)
   L-Arabinose [cytosol] + H+ [periplasm] => H+ [cytosol] + L-Arabinose [periplasm]
   Genes: SEED_fig_53246_47_peg_1581

169. L-cysteine export via ABC system (cytoplasm to periplasm), EC 3.6.3.21
   ATP [cytosol] + L-Cysteine [cytosol] + H2O [cytosol] => ADP [cytosol] + H+ [cytosol] + Phosphate [cytosol] + L-Cysteine [periplasm]
   Genes: SEED_fig_53246_47_peg_2276 and SEED_fig_53246_47_peg_2277

170. L-cysteine uptake via ABC system (periplasm), EC 3.6.3.21
   ATP [cytosol] + H2O [cytosol] + L-Cysteine [periplasm] => ADP [cytosol] + L-Cysteine [cytosol] + H+ [cytosol] + Phosphate [cytosol]
   Genes: SEED_fig_53246_47_peg_1303 and SEED_fig_53246_47_peg_1880

171. L-cysteine export via facilitated transport
   L-Cysteine [cytosol] => L-Cysteine [periplasm]
   Genes: SEED_fig_53246_47_peg_1762

172. D-arabinose transport via ABC system (periplasm)
   ATP [cytosol] + H2O [cytosol] + D Arabinose [periplasm] => ADP [cytosol] + H+ [cytosol] + Phosphate [cytosol] + D Arabinose [cytosol]
   Genes: SEED_fig_53246_47_peg_1283

173. D-arabinose transport via proton antiport (periplasm)
   H+ [periplasm] + D Arabinose [cytosol] => H+ [cytosol] + D Arabinose [periplasm]
   Genes: SEED_fig_53246_47_peg_1581 or SEED_fig_53246_47_peg_908

174. D-arabinose transport via proton symport (periplasm)
   H+ [periplasm] + D Arabinose [periplasm] => H+ [cytosol] + D Arabinose [cytosol]
   Genes: SEED_fig_53246_47_peg_3809 or SEED_fig_53246_47_peg_83

175. Iron (II) transport via ABC system (GTP) (periplasm)
   GTP [cytosol] + H2O [cytosol] + Fe2+ [periplasm] => Fe2+ [cytosol] + GDP [cytosol] + H+ [cytosol] + Phosphate [cytosol]
   Genes: SEED_fig_53246_47_peg_437

176. Iron(II) transport out via antiport (periplasm)
   Fe2+ [cytosol] + H+ [periplasm] + Potassium [periplasm] => H+ [cytosol] + Potassium [cytosol] + Fe2+ [periplasm]
   Genes: (SEED_fig_53246_47_peg_2384 and SEED_fig_53246_47_peg_3724) or (SEED_fig_53246_47_peg_2384 and SEED_fig_53246_47_peg_3724 and SEED_fig_53246_47_peg_540) or (SEED_fig_53246_47_peg_3315 and SEED_fig_53246_47_peg_366 and SEED_fig_53246_47_peg_367) or (SEED_fig_53246_47_peg_3315 and SEED_fig_53246_47_peg_366 and SEED_fig_53246_47_peg_367 and SEED_fig_53246_47_peg_540)

177. Glutathione export via ABC system (cytoplasm to periplasm)
   ATP [cytosol] + Reduced glutathione [cytosol] + H2O [cytosol] => ADP [cytosol] + H+ [cytosol] + Phosphate [cytosol] + Reduced glutathione [periplasm]
   Genes: SEED_fig_53246_47_peg_2276 and SEED_fig_53246_47_peg_2277

178. Reduced glutathione via ABC system (periplasm)
   ATP [cytosol] + H2O [cytosol] + Reduced glutathione [periplasm] => ADP [cytosol] + Reduced glutathione [cytosol] + H+ [cytosol] + Phosphate [cytosol]
   Genes: SEED_fig_53246_47_peg_495

179. L-lysine transport via ABC system (periplasm), EC 3.6.3.21
   ATP [cytosol] + H2O [cytosol] + L-Lysine [periplasm] => ADP [cytosol] + H+ [cytosol] + L-Lysine [cytosol] + Phosphate [cytosol]
   Genes: SEED_fig_53246_47_peg_720 or SEED_fig_53246_47_peg_84 or (SEED_fig_53246_47_peg_1880 and SEED_fig_53246_47_peg_2912)

180. L-lysine transport out via proton antiport (cytoplasm to periplasm)
   L-Lysine [cytosol] + H+ [periplasm] => H+ [cytosol] + L-Lysine [periplasm]
   Genes: SEED_fig_53246_47_peg_3432

181. Melibiose transport in via symport (periplasm)
   H+ [periplasm] + Melibiose [periplasm] => H+ [cytosol] + Melibiose [cytosol]

182. Melibiose transport in via antiport (periplasm)
   Melibiose [cytosol] + H+ [periplasm] => H+ [cytosol] + Melibiose [periplasm]
   Genes: SEED_fig_53246_47_peg_1581

183. Spermidine transport via ABC system (periplasm), EC 3.6.3.31
   ATP [cytosol] + H2O [cytosol] + Spermidine [periplasm] => ADP [cytosol] + H+ [cytosol] + Phosphate [cytosol] + Spermidine [cytosol]
   Genes: SEED_fig_53246_47_peg_1636 or SEED_fig_53246_47_peg_4026 or (SEED_fig_53246_47_peg_1636 and SEED_fig_53246_47_peg_1637)

184. Spermidine transport out via proton antiport (periplasm)
   Spermidine [cytosol] + H+ [periplasm] => H+ [cytosol] + Spermidine [periplasm]
   Genes: SEED_fig_53246_47_peg_1538

185. L-threonine transport via ABC system (periplasm)
   ATP [cytosol] + H2O [cytosol] + L-Threonine [periplasm] => ADP [cytosol] + H+ [cytosol] + Phosphate [cytosol] + L-Threonine [cytosol]
   Genes: SEED_fig_53246_47_peg_4026 or (SEED_fig_53246_47_peg_4026 and SEED_fig_53246_47_peg_84)

186. L-threonine efflux transport via proton antiport (periplasm)
   L-Threonine [cytosol] + H+ [periplasm] => H+ [cytosol] + L-Threonine [periplasm]
   Genes: SEED_fig_53246_47_peg_3588 or SEED_fig_53246_47_peg_563

187. L-threonine  via sodium symport (periplasm)
   Sodium [periplasm] + L-Threonine [periplasm] => Sodium [cytosol] + L-Threonine [cytosol]
   Genes: SEED_fig_53246_47_peg_2236

Subsystem: Transport, Inner Membrane